One subsystem of Mergem of iABA974 (mergem v1.1.0) (AzizBenA/iABA974_SoF1_GEM), a genome-scale metabolic model of an organism or community that the file does not name: 7 reactions and 4 genes.
The model file names no subsystems; reactions are grouped by the subsystem or pathway that their identifiers have in BiGG, VMH, KEGG or MetaCyc, so a group may be only a fragment of its pathway.

- ATP + D-Galactose → ADP + D-Galactose 6-phosphate + H+ in the cytosol. A6PAG, no gene assigned.
- ATP + Beta D-Galactose → ADP + D-Galactose 6-phosphate + H+ in the cytosol. A6PAG2, no gene assigned.
- ATP + Beta-D-fructose → ADP + D-Fructose 6-phosphate + H+ in the cytosol. ABFPT2, no gene assigned.
- D-Fructose 1-phosphate ⇌ Dihydroxyacetone phosphate + D-Glyceraldehyde in the cytosol. D Fructose 1 phosphate D glyceraldehyde 3 phosphate lyase (EC 4.1.2.13), encoded by AAFOLC_04140 or AAFOLC_09475.
- GTP + H+ + D-Mannose 1-phosphate → GDP-D-mannose + Diphosphate in the cytosol. Mannose 1 phosphate guanylyltransferase (EC 2.7.7.13), encoded by AAFOLC_16495.
- NAD+ + D-Sorbitol → D-Fructose + H+ + NADH in the cytosol. D sorbitol dehydrogenase  D fructose producing (EC 1.1.1.14, 1.1.1.15), encoded by AAFOLC_04685.
- Alpha D-glucose → D-Fructose in the cytosol. alpha-D-glucose aldose-ketose-isomerase (EC 5.3.1.5), no gene assigned.

Subsystem: Fructose and mannose metabolism